Pathway: Microbial metabolism in diverse environments - Roseicyclus marinus (part 2 of 2)
KEGG pathway rmai01120
Organism: Roseicyclus marinus (Prokaryotes > Bacteria > Alphaproteobacteria > Roseicyclus)
The steps and any description are KEGG's general ones. This genome's genes are matched to them by orthology.

[Further reactions]
- Fumarate + Acetoacetate <=> 4-Fumarylacetoacetate. Acetoacetate + Fumarate <=> 4-Fumarylacetoacetate + H2O (R01364, EC 3.7.1.2). Catalysed by fumarylacetoacetase: fahA (MACH21_17050).
- (S)-Malate <=> Glyoxylate. (S)-Malate + CoA <=> Acetyl-CoA + H2O + Glyoxylate (R00472, EC 2.3.3.9). Catalysed by malate synthase: glcB (MACH21_19960).
- Pyruvate <=> Phosphoenolpyruvate. ATP + Pyruvate <=> ADP + Phosphoenolpyruvate (R00200, EC 2.7.1.40). Catalysed by pyruvate kinase: pykA (MACH21_03060).
- Pyruvate <=> Acetyl-CoA. Pyruvate + CoA + NAD+ <=> Acetyl-CoA + CO2 + NADH + H+ (R00209, EC 1.2.1.104). Catalysed by pyruvate dehydrogenase E1 component subunit alpha: pdhA (MACH21_12170); pyruvate dehydrogenase E1 component subunit beta: pdhAb (MACH21_12160); dihydrolipoyl dehydrogenase: lpdA (MACH21_05140), MACH21_17480; pyruvate dehydrogenase E2 component (dihydrolipoyllysine-residue acetyltransferase): pdhB (MACH21_12150).
- Pyruvate + Succinate semialdehyde <=> 2,4-Dihydroxyhept-2-enedioate. Succinate semialdehyde + Pyruvate <=> 2,4-Dihydroxyhept-2-enedioate (R01647, EC 4.1.2.52). Catalysed by 4-hydroxy-2-oxoheptanedioate aldolase: MACH21_16530.
- Succinate semialdehyde <=> Succinate. Succinate semialdehyde + NAD+ + H2O <=> Succinate + NADH + H+ (R00713, EC 1.2.1.16). Catalysed by succinate-semialdehyde dehydrogenase / glutarate-semialdehyde dehydrogenase: MACH21_03450, MACH21_07090.
- Succinate semialdehyde <=> Succinate. Succinate semialdehyde + NADP+ + H2O <=> Succinate + NADPH + H+ (R00714, EC 1.2.1.16, 1.2.1.79). Catalysed by succinate-semialdehyde dehydrogenase / glutarate-semialdehyde dehydrogenase: MACH21_03450, MACH21_07090.
- (S)-3-Hydroxybutanoyl-CoA <=> Acetoacetyl-CoA. (S)-3-Hydroxybutanoyl-CoA + NADP+ <=> Acetoacetyl-CoA + NADPH + H+ (R01976, EC 1.1.1.157). Catalysed by 3-hydroxybutyryl-CoA dehydrogenase: hbdA.
- 4-Methylcatechol <=> 3-Methyl-cis,cis-hexadienedioate. 4-Methylcatechol + Oxygen <=> 3-Methyl-cis,cis-hexadienedioate (R05299, EC 1.13.11.1). Catalysed by catechol 1,2-dioxygenase: MACH21_04380.
- 3-Methyl-cis,cis-hexadienedioate <=> 3-Methylmuconolactone (R09229, EC 5.5.1.1). Catalysed by muconate cycloisomerase: catB.
- Oxaloacetate + Glycine <=> Glyoxylate + L-Aspartate. Glycine + Oxaloacetate <=> Glyoxylate + L-Aspartate (R00373, EC 2.6.1.35). Catalysed by glycine---oxaloacetate transaminase: MACH21_06350.
- L-Glutamate <=> L-Glutamine. 2 L-Glutamate + NADP+ <=> L-Glutamine + 2-Oxoglutarate + NADPH + H+ (R00114, EC 1.4.1.13). Catalysed by glutamate synthase (NADPH) large chain: gltB; glutamate synthase (NADPH) small chain: gltD.
- L-Glutamate <=> 2-Oxoglutarate. L-Glutamate + NAD+ + H2O <=> 2-Oxoglutarate + Ammonia + NADH + H+ (R00243, EC 1.4.1.3). Catalysed by glutamate dehydrogenase (NAD(P)+): MACH21_25280.
- 2-Oxoglutarate <=> Succinyl-CoA. 2-Oxoglutarate + CoA + NAD+ <=> Succinyl-CoA + CO2 + NADH + H+ (R08549, EC 1.2.1.105). Catalysed by 2-oxoglutarate dehydrogenase E1 component: sucA (MACH21_05170); dihydrolipoyl dehydrogenase: lpdA, MACH21_17480; 2-oxoglutarate dehydrogenase E2 component (dihydrolipoamide succinyltransferase): sucB (MACH21_05160).
- L-Glutamate <=> L-Glutamyl-tRNA(Glu). tRNA(Glu) + L-Glutamate + ATP <=> L-Glutamyl-tRNA(Glu) + Diphosphate + AMP (R05578, EC 6.1.1.17). Catalysed by glutamyl-tRNA synthetase: gltX2 (MACH21_09340), gltX1 (MACH21_12250).
- 5-Aminolevulinate <=> Porphobilinogen. 2 5-Aminolevulinate <=> Porphobilinogen + 2 H2O (R00036, EC 4.2.1.24). Catalysed by porphobilinogen synthase: hemB (MACH21_15840).
- Porphobilinogen <=> Hydroxymethylbilane. 4 Porphobilinogen + H2O <=> Hydroxymethylbilane + 4 Ammonia (R00084, EC 2.5.1.61). Catalysed by hydroxymethylbilane synthase: hemC (MACH21_31080).
- Hydroxymethylbilane <=> Uroporphyrinogen III. Hydroxymethylbilane <=> Uroporphyrinogen III + H2O (R03165, EC 4.2.1.75). Catalysed by uroporphyrinogen-III synthase: MACH21_00820.
- Uroporphyrinogen III <=> Precorrin 2. 2 S-Adenosyl-L-methionine + Uroporphyrinogen III <=> 2 S-Adenosyl-L-homocysteine + Precorrin 2 (R03194, EC 2.1.1.107). Catalysed by uroporphyrin-III C-methyltransferase / precorrin-2 dehydrogenase / sirohydrochlorin ferrochelatase: MACH21_18110; uroporphyrin-III C-methyltransferase: cobA (MACH21_08740).
- Precorrin 2 <=> Sirohydrochlorin. Precorrin 2 + NAD+ <=> Sirohydrochlorin + NADH + H+ (R03947, EC 1.3.1.76). Catalysed by uroporphyrin-III C-methyltransferase / precorrin-2 dehydrogenase / sirohydrochlorin ferrochelatase: MACH21_18110.
- 3-Phospho-D-glycerate <=> 3-Phosphonooxypyruvate. 3-Phospho-D-glycerate + NAD+ <=> 3-Phosphonooxypyruvate + NADH + H+ (R01513, EC 1.1.1.95). Catalysed by D-3-phosphoglycerate dehydrogenase / 2-oxoglutarate reductase: serA (MACH21_27840), MACH21_32090.
- D-Ribose 5-phosphate <=> 5-Phospho-alpha-D-ribose 1-diphosphate. ATP + D-Ribose 5-phosphate <=> AMP + 5-Phospho-alpha-D-ribose 1-diphosphate (R01049, EC 2.7.6.1). Catalysed by ribose-phosphate pyrophosphokinase: prsA (MACH21_23020).
- D-Lysine <=> 6-Amino-2-oxohexanoate. D-Lysine + 2-Oxo acid <=> 6-Amino-2-oxohexanoate + D-Amino acid (R02851, EC 2.6.1.21). Catalysed by D-alanine transaminase: MACH21_01180.
- L-Serine <=> O-Acetyl-L-serine. L-Serine + Acetyl-CoA <=> O-Acetyl-L-serine + CoA (R00586, EC 2.3.1.30). Catalysed by serine O-acetyltransferase: cysE (MACH21_11850).
- Hydrogen sulfide + O-Acetyl-L-serine <=> Acetate + L-Cysteine. O-Acetyl-L-serine + Hydrogen sulfide <=> L-Cysteine + Acetate (R00897, EC 2.5.1.47). Catalysed by cysteine synthase: cysK (MACH21_14900).
- L-Serine <=> 5,10-Methylenetetrahydromethanopterin. L-Serine + 5,6,7,8-Tetrahydromethanopterin <=> 5,10-Methylenetetrahydromethanopterin + Glycine + H2O (R09099, EC 2.1.2.1). Catalysed by glycine hydroxymethyltransferase: glyA, MACH21_34080.
- 2-Phospho-D-glycerate <=> 3-Phospho-D-glycerate (R01518, EC 5.4.2.12). Catalysed by 2,3-bisphosphoglycerate-independent phosphoglycerate mutase: gpmI (MACH21_31700).
- alpha-D-Glucose 6-phosphate <=> beta-D-Fructose 6-phosphate (R02740, EC 5.3.1.9). Catalysed by glucose-6-phosphate isomerase: pgi.
- Toluate <=> cis-1,2-Dihydroxy-4-methylcyclohexa-3,5-diene-1-carboxylate. Toluate + Oxygen + NADPH + H+ <=> cis-1,2-Dihydroxy-4-methylcyclohexa-3,5-diene-1-carboxylate + NADP+ (R05291, EC 1.14.12.-). Catalysed by benzoate/toluate 1,2-dioxygenase subunit alpha: benA; benzoate/toluate 1,2-dioxygenase subunit beta: MACH21_04290; benzoate/toluate 1,2-dioxygenase reductase component: MACH21_04300.
- cis-1,2-Dihydroxy-4-methylcyclohexa-3,5-diene-1-carboxylate <=> 4-Methylcatechol. cis-1,2-Dihydroxy-4-methylcyclohexa-3,5-diene-1-carboxylate + NADP+ <=> 4-Methylcatechol + CO2 + NADPH + H+ (R05293, EC 1.3.1.67). Catalysed by dihydroxycyclohexadiene carboxylate dehydrogenase: benD.
- Homogentisate <=> 4-Maleylacetoacetate. Homogentisate + Oxygen <=> 4-Maleylacetoacetate (R02519, EC 1.13.11.5). Catalysed by homogentisate 1,2-dioxygenase: hmgA (MACH21_00300).
- 3-Fumarylpyruvate <=> Fumarate + Pyruvate. 3-Fumarylpyruvate + H2O <=> Fumarate + Pyruvate (R01085, EC 3.7.1.20). Catalysed by fumarylpyruvate hydrolase: MACH21_25600, MACH21_28090.
- 3,4-Dihydroxybenzoate <=> 3-Carboxy-cis,cis-muconate. 3,4-Dihydroxybenzoate + Oxygen <=> 3-Carboxy-cis,cis-muconate (R01631, EC 1.13.11.3). Catalysed by protocatechuate 3,4-dioxygenase, alpha subunit: MACH21_01710; protocatechuate 3,4-dioxygenase, beta subunit: pcaH (MACH21_01720), MACH21_27350.
- Formate <=> CO2. Formate + NAD+ <=> H+ + CO2 + NADH (R00519, EC 1.17.1.9). Catalysed by formate dehydrogenase major subunit: MACH21_08440, fdsA (MACH21_11300); formate dehydrogenase iron-sulfur subunit: MACH21_08450, fdsB (MACH21_11290); formate dehydrogenase subunit delta: MACH21_11320; formate dehydrogenase subunit gamma: MACH21_08460, fdsG (MACH21_11280).
- 4-Hydroxybenzoate <=> 3,4-Dihydroxybenzoate. 4-Hydroxybenzoate + Oxygen + NADPH + H+ <=> 3,4-Dihydroxybenzoate + NADP+ + H2O (R01298, EC 1.14.13.2). Catalysed by p-hydroxybenzoate 3-monooxygenase: pobA (MACH21_01740).
- 4-Hydroxybenzoate <=> 4-Hydroxybenzoyl-CoA. 4-Hydroxybenzoyl-CoA + H2O <=> 4-Hydroxybenzoate + CoA (R01301, EC 3.1.2.23). Catalysed by 4-hydroxybenzoyl-CoA thioesterase: MACH21_12530.
- Benzoate <=> (1R,6S)-1,6-Dihydroxycyclohexa-2,4-diene-1-carboxylate. Benzoate + NADPH + H+ + Oxygen <=> (1R,6S)-1,6-Dihydroxycyclohexa-2,4-diene-1-carboxylate + NADP+ (R05622, EC 1.14.12.10). Catalysed by benzoate/toluate 1,2-dioxygenase subunit alpha: benA; benzoate/toluate 1,2-dioxygenase subunit beta: MACH21_04290; benzoate/toluate 1,2-dioxygenase reductase component: MACH21_04300.
- 2,3-Dihydroxytoluene <=> 2-Hydroxy-6-keto-2,4-heptadienoate. 2,3-Dihydroxytoluene + Oxygen <=> 2-Hydroxy-6-keto-2,4-heptadienoate (R04089, EC 1.13.11.2). Catalysed by catechol 2,3-dioxygenase: MACH21_04750.
- Methylitaconate <=> 2,3-Dimethylmaleate (R03070, EC 5.3.3.6). Catalysed by methylitaconate Delta-isomerase: MACH21_03760.
- S-(Hydroxymethyl)glutathione <=> S-Formylglutathione. S-(Hydroxymethyl)glutathione + NAD+ <=> S-Formylglutathione + NADH + H+ (R06983, EC 1.1.1.284). Catalysed by S-(hydroxymethyl)glutathione dehydrogenase / alcohol dehydrogenase: adhI (MACH21_33260).
- S-Formylglutathione <=> Formate. S-Formylglutathione + H2O <=> Formate + Glutathione (R00527, EC 3.1.2.12). Catalysed by S-formylglutathione hydrolase: fghA (MACH21_33330).
- N-Methyl-L-glutamate <=> Formaldehyde. N-Methyl-L-glutamate + Acceptor + H2O <=> L-Glutamate + Formaldehyde + Reduced acceptor (R00609, EC 1.5.99.5). Catalysed by methylglutamate dehydrogenase subunit A: soxB2 (MACH21_25320); methylglutamate dehydrogenase subunit B: MACH21_25330; methylglutamate dehydrogenase subunit C: MACH21_25340; methylglutamate dehydrogenase subunit D: MACH21_25350.
- Coenzyme F420 <=> Reduced coenzyme F420. Coenzyme F420 + Hydrogen <=> Reduced coenzyme F420 (R03025, EC 1.12.98.1). Catalysed by coenzyme F420 hydrogenase subunit beta: MACH21_29660.
- L-Aspartate 4-semialdehyde <=> (2S,4S)-4-Hydroxy-2,3,4,5-tetrahydrodipicolinate. L-Aspartate 4-semialdehyde + Pyruvate <=> (2S,4S)-4-Hydroxy-2,3,4,5-tetrahydrodipicolinate + H2O (R10147, EC 4.3.3.7). Catalysed by 4-hydroxy-tetrahydrodipicolinate synthase: MACH21_21820, dapA (MACH21_31170).
- 5-Hydroxyectoine <=> (2S,3S)-2-Acetamido-3-hydroxy-4-aminobutyrate. 5-Hydroxyectoine + H2O <=> (2S,3S)-2-Acetamido-3-hydroxy-4-aminobutyrate (R13638, EC 3.5.4.44). Catalysed by ectoine hydrolase: MACH21_09070.
- 3-Hydroxypimeloyl-CoA <=> 3-Oxopimeloyl-CoA. 3-Hydroxypimeloyl-CoA + NAD+ <=> 3-Oxopimeloyl-CoA + NADH + H+ (R05305, EC 1.1.1.35). Catalysed by 3-hydroxyacyl-CoA dehydrogenase / enoyl-CoA hydratase / 3-hydroxybutyryl-CoA epimerase: MACH21_09690; 3-hydroxyacyl-CoA dehydrogenase: MACH21_20990.
- Xanthine <=> Urate. Xanthine + NAD+ + H2O <=> Urate + NADH + H+ (R02103, EC 1.17.1.4). Catalysed by xanthine dehydrogenase small subunit: xdhA (MACH21_24050); xanthine dehydrogenase large subunit: xdhB (MACH21_24060).
- 5-Hydroxyisourate <=> 5-Hydroxy-2-oxo-4-ureido-2,5-dihydro-1H-imidazole-5-carboxylate. 5-Hydroxyisourate + H2O <=> 5-Hydroxy-2-oxo-4-ureido-2,5-dihydro-1H-imidazole-5-carboxylate (R06601, EC 3.5.2.17). Catalysed by 5-hydroxyisourate hydrolase: MACH21_07510.
- (S)-Allantoin <=> Allantoate. (S)-Allantoin + H2O <=> Allantoate (R02425, EC 3.5.2.5). Catalysed by allantoinase: MACH21_07630.
- Urea <=> HCO3- + Ammonia. Urea + 2 H2O <=> HCO3- + 2 Ammonia (R13420, EC 3.5.1.5). Catalysed by urease subunit alpha: ureC (MACH21_18340); urease subunit beta: ureB (MACH21_18380); urease subunit gamma: ureA (MACH21_18390).
- Ammonia <=> L-Glutamine. ATP + L-Glutamate + Ammonia <=> ADP + Orthophosphate + L-Glutamine (R00253, EC 6.3.1.2). Catalysed by glutamine synthetase: MACH21_05670, MACH21_05690, glnA (MACH21_11200).
- Allantoate <=> (S)-Ureidoglycine. Allantoate + H2O <=> (S)-Ureidoglycine + Ammonia + CO2 (R02423, EC 3.5.3.9). Catalysed by allantoate deiminase: MACH21_26570.
- (S)-Ureidoglycine <=> (S)-Ureidoglycolate. (S)-Ureidoglycine + H2O <=> (S)-Ureidoglycolate + Ammonia (R05554, EC 3.5.3.26). Catalysed by (S)-ureidoglycine aminohydrolase: MACH21_07530.
- (S)-Allantoin <=> (R)(-)-Allantoin (R03925, EC 5.1.99.3). Catalysed by allantoin racemase: MACH21_18760.
- Acrylic acid <=> Acrylamide. Acrylic acid + Ammonia <=> Acrylamide + H2O (R05551, EC 3.5.1.4). Catalysed by amidase: MACH21_17580.
- 3'-Phosphoadenylyl sulfate <=> Adenylyl sulfate. 3'-Phosphoadenylyl sulfate + H2O <=> Adenylyl sulfate + Orthophosphate (R00508, EC 3.1.3.7). Catalysed by 3'(2'), 5'-bisphosphate nucleotidase: MACH21_32440.
- Sulfite <=> Sulfate. Sulfite + Quinone + H2O <=> Sulfate + Hydroquinone (R11487, EC 1.8.5.6). Catalysed by sulfite dehydrogenase (quinone) subunit SoeA: MACH21_29670; sulfite dehydrogenase (quinone) subunit SoeB: MACH21_29690; sulfite dehydrogenase (quinone) subunit SoeC: MACH21_29700.
- O-Succinyl-L-homoserine + Hydrogen sulfide <=> L-Homocysteine + Succinate (R01288, EC 2.5.1.48, 2.5.1.-). Catalysed by cystathionine gamma-synthase: MACH21_16070; O-succinylhomoserine sulfhydrylase: metZ (MACH21_20030).
- Hydrogen sulfide <=> Polysulfide. n Hydrogen sulfide + n Quinone <=> Polysulfide + n Hydroquinone (R10152, EC 1.8.5.4). Catalysed by sulfide:quinone oxidoreductase: MACH21_11030.
- Thiosulfate <=> Sulfite. Thiosulfate + Cyanide ion <=> Sulfite + Thiocyanate (R01931, EC 2.8.1.1). Catalysed by thiosulfate/3-mercaptopyruvate sulfurtransferase: SseA (MACH21_31200).
- Parapyruvate <=> Pyruvate. Parapyruvate <=> 2 Pyruvate (R00008, EC 4.1.3.17). Catalysed by 4-hydroxy-4-methyl-2-oxoglutarate aldolase: fldZ (MACH21_27820).
- D-Glucose 1-phosphate <=> UDP-glucose. UTP + D-Glucose 1-phosphate <=> Diphosphate + UDP-glucose (R00289, EC 2.7.7.9). Catalysed by UTP--glucose-1-phosphate uridylyltransferase: gtaB (MACH21_11480), galU (MACH21_32410).
- UDP-glucose <=> UDP-glucuronate. UDP-glucose + H2O + 2 NAD+ <=> UDP-glucuronate + 2 NADH + 2 H+ (R00286, EC 1.1.1.22). Catalysed by UDPglucose 6-dehydrogenase: MACH21_11470.
- 4-Carboxy-4-hydroxy-2-oxoadipate <=> Pyruvate + Oxaloacetate. 4-Carboxy-4-hydroxy-2-oxoadipate <=> Oxaloacetate + Pyruvate (R00350, EC 4.1.3.17). Catalysed by 4-hydroxy-4-methyl-2-oxoglutarate aldolase: fldZ.
- O-Phospho-L-serine <=> L-Serine. O-Phospho-L-serine + H2O <=> L-Serine + Orthophosphate (R00582, EC 3.1.3.3). Catalysed by phosphoserine phosphatase: serB (MACH21_32180).
- Ethanol <=> Acetaldehyde. Ethanol + NAD+ <=> Acetaldehyde + NADH + H+ (R00754, EC 1.1.1.1). Catalysed by S-(hydroxymethyl)glutathione dehydrogenase / alcohol dehydrogenase: adhI.
- D-Fructose 1-phosphate <=> Glycerone phosphate. D-Fructose 1-phosphate <=> Glycerone phosphate + D-Glyceraldehyde (R02568, EC 4.1.2.13). Catalysed by fructose-bisphosphate aldolase, class I: MACH21_12190; fructose-bisphosphate aldolase, class II: MACH21_16980.
- beta-D-Glucose <=> D-Glucono-1,5-lactone. beta-D-Glucose + NAD+ <=> D-Glucono-1,5-lactone + NADH + H+ (R01520, EC 1.1.1.47). Catalysed by glucose 1-dehydrogenase: MACH21_17280.
- beta-D-Glucose <=> D-Glucono-1,5-lactone. beta-D-Glucose + NADP+ <=> D-Glucono-1,5-lactone + NADPH + H+ (R01521, EC 1.1.1.47). Catalysed by glucose 1-dehydrogenase: MACH21_17280.
- beta-D-Glucose <=> beta-D-Glucose 6-phosphate. ATP + beta-D-Glucose <=> ADP + beta-D-Glucose 6-phosphate (R01600, EC 2.7.1.2). Catalysed by glucokinase: glk (MACH21_14010).
- alpha-D-Glucose <=> alpha-D-Glucose 6-phosphate. ATP + alpha-D-Glucose <=> ADP + alpha-D-Glucose 6-phosphate (R01786, EC 2.7.1.2). Catalysed by glucokinase: glk.
- myo-Inositol <=> 2,4,6/3,5-Pentahydroxycyclohexanone. myo-Inositol + NAD+ <=> 2,4,6/3,5-Pentahydroxycyclohexanone + NADH + H+ (R01183, EC 1.1.1.18). Catalysed by myo-inositol 2-dehydrogenase / D-chiro-inositol 1-dehydrogenase: MACH21_16670, MACH21_16990.
- 2,4,6/3,5-Pentahydroxycyclohexanone <=> 3D-3,5/4-Trihydroxycyclohexane-1,2-dione. 2,4,6/3,5-Pentahydroxycyclohexanone <=> 3D-3,5/4-Trihydroxycyclohexane-1,2-dione + H2O (R02782, EC 4.2.1.44). Catalysed by inosose dehydratase: MACH21_16930.
- 3D-3,5/4-Trihydroxycyclohexane-1,2-dione <=> 5-Deoxy-D-glucuronate. 3D-3,5/4-Trihydroxycyclohexane-1,2-dione + H2O <=> 5-Deoxy-D-glucuronate (R08603, EC 3.7.1.22). Catalysed by 3D-(3,5/4)-trihydroxycyclohexane-1,2-dione acylhydrolase (decyclizing): MACH21_16950.
- 5-Deoxy-D-glucuronate <=> 2-Deoxy-5-keto-D-gluconic acid (R08503, EC 5.3.1.30). Catalysed by 5-deoxy-glucuronate isomerase: iolB (MACH21_16860), MACH21_16970.
- 2-Deoxy-5-keto-D-gluconic acid <=> 2-Deoxy-5-keto-D-gluconic acid 6-phosphate. 2-Deoxy-5-keto-D-gluconic acid + ATP <=> 2-Deoxy-5-keto-D-gluconic acid 6-phosphate + ADP (R05661, EC 2.7.1.92). Catalysed by 5-dehydro-2-deoxygluconokinase: iolC (MACH21_16960).
- D-Glucuronate <=> D-Fructuronate (R01482, EC 5.3.1.12). Catalysed by glucuronate isomerase: uxaC.
- Pyridoxamine <=> Pyridoxal. Pyridoxamine + H2O + Oxygen <=> Pyridoxal + Ammonia + Hydrogen peroxide (R01710, EC 1.4.3.5). Catalysed by pyridoxamine 5'-phosphate oxidase: pdxH (MACH21_13430), MACH21_32160.
- Pyridoxine <=> Pyridoxal. Pyridoxine + Oxygen <=> Pyridoxal + Hydrogen peroxide (R01711, EC 1.4.3.5). Catalysed by pyridoxamine 5'-phosphate oxidase: pdxH, MACH21_32160.
- O-Phospho-L-homoserine <=> L-Threonine. O-Phospho-L-homoserine + H2O <=> L-Threonine + Orthophosphate (R01466, EC 4.2.3.1). Catalysed by threonine synthase: thrC (MACH21_07010).
- L-Threonine <=> Glycine. L-Threonine <=> Glycine + Acetaldehyde (R00751, EC 4.1.2.48). Catalysed by threonine aldolase: MACH21_22990.
- L-Homoserine <=> L-Aspartate 4-semialdehyde. L-Homoserine + NAD+ <=> L-Aspartate 4-semialdehyde + NADH + H+ (R01773, EC 1.1.1.3). Catalysed by homoserine dehydrogenase: MACH21_09480.
- L-Homoserine <=> L-Aspartate 4-semialdehyde. L-Homoserine + NADP+ <=> L-Aspartate 4-semialdehyde + NADPH + H+ (R01775, EC 1.1.1.3). Catalysed by homoserine dehydrogenase: MACH21_09480.
- L-Homoserine <=> O-Succinyl-L-homoserine. Succinyl-CoA + L-Homoserine <=> CoA + O-Succinyl-L-homoserine (R01777, EC 2.3.1.46). Catalysed by homoserine O-succinyltransferase/O-acetyltransferase: metA (MACH21_15800).
- D-Mannonate <=> D-Fructuronate. D-Mannonate + NAD+ <=> D-Fructuronate + NADH + H+ (R02454, EC 1.1.1.57). Catalysed by fructuronate reductase: MACH21_27960.
- N-Succinyl-LL-2,6-diaminoheptanedioate <=> LL-2,6-Diaminoheptanedioate. N-Succinyl-LL-2,6-diaminoheptanedioate + H2O <=> Succinate + LL-2,6-Diaminoheptanedioate (R02734, EC 3.5.1.18). Catalysed by succinyl-diaminopimelate desuccinylase: dapE (MACH21_01290), MACH21_27660.
- LL-2,6-Diaminoheptanedioate <=> meso-2,6-Diaminoheptanedioate (R02735, EC 5.1.1.7). Catalysed by diaminopimelate epimerase: dapF (MACH21_01570).
- meso-2,6-Diaminoheptanedioate <=> L-Lysine. meso-2,6-Diaminoheptanedioate <=> L-Lysine + CO2 (R00451, EC 4.1.1.20). Catalysed by diaminopimelate decarboxylase: lysA (MACH21_30300).
- Vanillate <=> 3,4-Dihydroxybenzoate. Vanillate + Tetrahydrofolate <=> 3,4-Dihydroxybenzoate + 5-Methyltetrahydrofolate (R10136, EC 2.1.1.341). Catalysed by vanillate/3-O-methylgallate O-demethylase: gcvT_2 (MACH21_12550).
- L-Fuculose 1-phosphate <=> (S)-Lactaldehyde + Glycerone phosphate. L-Fuculose 1-phosphate <=> Glycerone phosphate + (S)-Lactaldehyde (R02262, EC 4.1.2.17). Catalysed by L-fuculose-phosphate aldolase: MACH21_03310.
- 2-Carboxy-2,5-dihydro-5-oxofuran-2-acetate <=> 3-Carboxy-cis,cis-muconate (R03307, EC 5.5.1.2). Catalysed by 3-carboxy-cis,cis-muconate cycloisomerase: pcaB (MACH21_11990).
- 2-Carboxy-2,5-dihydro-5-oxofuran-2-acetate <=> 2-Oxo-2,3-dihydrofuran-5-acetate. 2-Carboxy-2,5-dihydro-5-oxofuran-2-acetate <=> 2-Oxo-2,3-dihydrofuran-5-acetate + CO2 (R03470, EC 4.1.1.44). Catalysed by 4-carboxymuconolactone decarboxylase: MACH21_01660, pcaC_1 (MACH21_01730), MACH21_06070, pcaC_2 (MACH21_21030).
- 3-Hydroxy-3-(4-methylpent-3-en-1-yl)glutaryl-CoA <=> 7-Methyl-3-oxo-6-octenoyl-CoA. 3-Hydroxy-3-(4-methylpent-3-en-1-yl)glutaryl-CoA <=> 7-Methyl-3-oxo-6-octenoyl-CoA + Acetate (R08090, EC 4.1.3.4). Catalysed by hydroxymethylglutaryl-CoA lyase: MACH21_01610, hmgL (MACH21_05830).
- (2E)-5-Methylhexa-2,4-dienoyl-CoA <=> 3-Hydroxy-5-methylhex-4-enoyl-CoA. (2E)-5-Methylhexa-2,4-dienoyl-CoA + H2O <=> 3-Hydroxy-5-methylhex-4-enoyl-CoA (R08093, EC 4.2.1.17). Catalysed by 3-hydroxyacyl-CoA dehydrogenase / enoyl-CoA hydratase / 3-hydroxybutyryl-CoA epimerase: MACH21_09690.
- 3-Hydroxy-5-methylhex-4-enoyl-CoA <=> 5-Methyl-3-oxo-4-hexenoyl-CoA. 3-Hydroxy-5-methylhex-4-enoyl-CoA + NAD+ <=> 5-Methyl-3-oxo-4-hexenoyl-CoA + NADH + H+ (R08094, EC 1.1.1.35). Catalysed by 3-hydroxyacyl-CoA dehydrogenase / enoyl-CoA hydratase / 3-hydroxybutyryl-CoA epimerase: MACH21_09690.
- (S)-4-Hydroxymandelate <=> 4-Hydroxyphenylglyoxylate. (S)-4-Hydroxymandelate + Acceptor <=> 4-Hydroxyphenylglyoxylate + Reduced acceptor (R04160, EC 1.1.99.31). Catalysed by (S)-mandelate dehydrogenase: MACH21_21460.
- O-Phospho-L-serine <=> 3-Phosphonooxypyruvate. O-Phospho-L-serine + 2-Oxoglutarate <=> 3-Phosphonooxypyruvate + L-Glutamate (R04173, EC 2.6.1.52). Catalysed by phosphoserine aminotransferase: serC (MACH21_32100).
- 2,3,4,5-Tetrahydrodipicolinate <=> (2S,4S)-4-Hydroxy-2,3,4,5-tetrahydrodipicolinate. 2,3,4,5-Tetrahydrodipicolinate + NAD+ + H2O <=> (2S,4S)-4-Hydroxy-2,3,4,5-tetrahydrodipicolinate + NADH + H+ (R04198, EC 1.17.1.8). Catalysed by 4-hydroxy-tetrahydrodipicolinate reductase: dapB (MACH21_02890).
- 2,3,4,5-Tetrahydrodipicolinate <=> (2S,4S)-4-Hydroxy-2,3,4,5-tetrahydrodipicolinate. 2,3,4,5-Tetrahydrodipicolinate + NADP+ + H2O <=> (2S,4S)-4-Hydroxy-2,3,4,5-tetrahydrodipicolinate + NADPH + H+ (R04199, EC 1.17.1.8). Catalysed by 4-hydroxy-tetrahydrodipicolinate reductase: dapB.
- 3-Chloro-cis,cis-muconate <=> Protoanemonin. 3-Chloro-cis,cis-muconate <=> Protoanemonin + Hydrochloric acid + CO2 (R05390, EC 5.5.1.1). Catalysed by muconate cycloisomerase: catB.
- 2,3,4,5-Tetrahydrodipicolinate <=> N-Succinyl-2-L-amino-6-oxoheptanedioate. Succinyl-CoA + 2,3,4,5-Tetrahydrodipicolinate + H2O <=> CoA + N-Succinyl-2-L-amino-6-oxoheptanedioate (R04365, EC 2.3.1.117). Catalysed by 2,3,4,5-tetrahydropyridine-2,6-dicarboxylate N-succinyltransferase: dapD (MACH21_01260).
- N-Succinyl-LL-2,6-diaminoheptanedioate <=> N-Succinyl-2-L-amino-6-oxoheptanedioate. N-Succinyl-LL-2,6-diaminoheptanedioate + 2-Oxoglutarate <=> N-Succinyl-2-L-amino-6-oxoheptanedioate + L-Glutamate (R04475, EC 2.6.1.17). Catalysed by acetylornithine/N-succinyldiaminopimelate aminotransferase: argD (MACH21_23300).
- (1E,3E)-4-Hydroxybuta-1,3-diene-1,2,4-tricarboxylate <=> (1E)-4-Oxobut-1-ene-1,2,4-tricarboxylate. (1E)-4-Oxobut-1-ene-1,2,4-tricarboxylate <=> (1E,3E)-4-Hydroxybuta-1,3-diene-1,2,4-tricarboxylate (R07839, EC 5.3.2.8). Catalysed by 4-oxalomesaconate tautomerase: MACH21_27830.
- 3-Sulfocatechol <=> 2-Hydroxymuconate. 3-Sulfocatechol + Oxygen + H2O <=> 2-Hydroxymuconate + Sulfite (R07795, EC 1.13.11.2). Catalysed by catechol 2,3-dioxygenase: MACH21_04750.
- Chloroacetaldehyde <=> Chloroacetic acid. Chloroacetaldehyde + NAD+ + H2O <=> Chloroacetic acid + NADH + H+ (R05286, EC 1.2.1.3). Catalysed by aldehyde dehydrogenase (NAD+): MACH21_03010, MACH21_04580, MACH21_09090, ald_1.
- Chloroacetic acid <=> Glycolate. Chloroacetic acid + H2O <=> Glycolate + Hydrochloric acid (R05287, EC 3.8.1.2, 3.8.1.3). Catalysed by 2-haloacid dehalogenase: MACH21_11950, dehII (MACH21_17930); haloacetate dehalogenase: MACH21_02940.
- 4-Methylmuconolactone <=> 3-Methyl-cis,cis-hexadienedioate (R05300, EC 5.5.1.1). Catalysed by muconate cycloisomerase: catB.
- trans-3-Chloro-2-propene-1-ol <=> trans-3-Chloroallyl aldehyde. trans-3-Chloro-2-propene-1-ol + NAD+ <=> trans-3-Chloroallyl aldehyde + NADH + H+ (R05233, EC 1.1.1.1). Catalysed by S-(hydroxymethyl)glutathione dehydrogenase / alcohol dehydrogenase: adhI.
- trans-3-Chloroallyl aldehyde <=> trans-3-Chloroacrylic acid. trans-3-Chloroallyl aldehyde + H2O <=> trans-3-Chloroacrylic acid + 2 H+ (R05237, EC 1.2.1.3). Catalysed by aldehyde dehydrogenase (NAD+): MACH21_03010, MACH21_04580, MACH21_09090, ald_1.
- cis-3-Chloro-2-propene-1-ol <=> cis-3-Chloroallyl aldehyde. cis-3-Chloro-2-propene-1-ol + NAD+ <=> cis-3-Chloroallyl aldehyde + NADH + H+ (R05234, EC 1.1.1.1). Catalysed by S-(hydroxymethyl)glutathione dehydrogenase / alcohol dehydrogenase: adhI.
- cis-3-Chloroallyl aldehyde <=> cis-3-Chloroacrylic acid. cis-3-Chloroallyl aldehyde + H2O <=> cis-3-Chloroacrylic acid + 2 H+ (R05238, EC 1.2.1.3). Catalysed by aldehyde dehydrogenase (NAD+): MACH21_03010, MACH21_04580, MACH21_09090, ald_1.
- 3-Vinylcatechol <=> 2-Hydroxy-6-oxoocta-2,4,7-trienoate. 3-Vinylcatechol + Oxygen <=> 2-Hydroxy-6-oxoocta-2,4,7-trienoate (R05404, EC 1.13.11.2). Catalysed by catechol 2,3-dioxygenase: MACH21_04750.
- 3-(3-Hydroxyphenyl)propanoic acid <=> 3-(2,3-Dihydroxyphenyl)propanoate. 3-(3-Hydroxyphenyl)propanoic acid + Oxygen + NADH + H+ <=> 3-(2,3-Dihydroxyphenyl)propanoate + H2O + NAD+ (R06786, EC 1.14.13.127). Catalysed by 3-(3-hydroxy-phenyl)propionate hydroxylase: MACH21_27390.
- Phenylpropanoate <=> cis-3-(Carboxy-ethyl)-3,5-cyclo-hexadiene-1,2-diol. Phenylpropanoate + Oxygen + NADH + H+ <=> cis-3-(Carboxy-ethyl)-3,5-cyclo-hexadiene-1,2-diol + NAD+ (R06782, EC 1.14.12.19). Catalysed by 3-phenylpropionate/trans-cinnamate dioxygenase ferredoxin reductase component: MACH21_00200, MACH21_26310.
- 4-Chlorocatechol <=> 3-Chloro-cis,cis-muconate. 4-Chlorocatechol + Oxygen <=> 3-Chloro-cis,cis-muconate (R04258, EC 1.13.11.1). Catalysed by catechol 1,2-dioxygenase: MACH21_04380.
- 4-Chlorocatechol <=> 5-Chloro-2-hydroxymuconic semialdehyde. 4-Chlorocatechol + Oxygen <=> 5-Chloro-2-hydroxymuconic semialdehyde (R05406, EC 1.13.11.2). Catalysed by catechol 2,3-dioxygenase: MACH21_04750.
- Lactoyl-CoA <=> (S)-Lactate. Lactoyl-CoA + Acetate <=> (S)-Lactate + Acetyl-CoA (R05508, EC 2.8.3.1). Catalysed by propionate CoA-transferase: MACH21_01820.
- Urea-1-carboxylate <=> CO2. Urea-1-carboxylate + H2O <=> 2 CO2 + 2 Ammonia (R00005, EC 3.5.1.54). Catalysed by allophanate hydrolase: MACH21_16840.
- D-Mannonate <=> 2-Dehydro-3-deoxy-D-gluconate. D-Mannonate <=> 2-Dehydro-3-deoxy-D-gluconate + H2O (R05606, EC 4.2.1.8). Catalysed by mannonate dehydratase: uxuA (MACH21_27950).
- 1-Hydroxymethylnaphthalene <=> 1-Naphthaldehyde. 1-Hydroxymethylnaphthalene + NAD+ <=> 1-Naphthaldehyde + NADH + H+ (R06917, EC 1.1.1.1). Catalysed by S-(hydroxymethyl)glutathione dehydrogenase / alcohol dehydrogenase: adhI.
- (2-Naphthyl)methanol <=> 2-Naphthaldehyde. (2-Naphthyl)methanol + NAD+ <=> 2-Naphthaldehyde + NADH + H+ (R06927, EC 1.1.1.1). Catalysed by S-(hydroxymethyl)glutathione dehydrogenase / alcohol dehydrogenase: adhI.
- 2-Phenylacetamide <=> Phenylacetic acid. 2-Phenylacetamide + H2O <=> Phenylacetic acid + Ammonia (R02540, EC 3.5.1.4). Catalysed by amidase: MACH21_17580.
- (S)-Mandelate <=> alpha-Oxo-benzeneacetic acid. (S)-Mandelate + FMN <=> alpha-Oxo-benzeneacetic acid + Reduced FMN (R07664, EC 1.1.99.31). Catalysed by (S)-mandelate dehydrogenase: MACH21_21460.
- Benzamide <=> Benzoate. Benzamide + H2O <=> Benzoate + Ammonia (R05590, EC 3.5.1.4). Catalysed by amidase: MACH21_17580.
- 2-Fluorobenzoate <=> 2-Fluorocyclohexadiene-cis,cis-1,2-diol-1-carboxylate. 2-Fluorobenzoate + NADH + H+ + Oxygen <=> 2-Fluorocyclohexadiene-cis,cis-1,2-diol-1-carboxylate + NAD+ (R08100, EC 1.14.12.10). Catalysed by benzoate/toluate 1,2-dioxygenase subunit alpha: benA; benzoate/toluate 1,2-dioxygenase subunit beta: MACH21_04290; benzoate/toluate 1,2-dioxygenase reductase component: MACH21_04300.
- 2-Fluorobenzoate <=> 6-Fluorocyclohexadiene-cis,cis-1,2-diol-1-carboxylate. 2-Fluorobenzoate + NADH + H+ + Oxygen <=> 6-Fluorocyclohexadiene-cis,cis-1,2-diol-1-carboxylate + NAD+ (R08101, EC 1.14.12.10). Catalysed by benzoate/toluate 1,2-dioxygenase subunit alpha: benA; benzoate/toluate 1,2-dioxygenase subunit beta: MACH21_04290; benzoate/toluate 1,2-dioxygenase reductase component: MACH21_04300.
- 3-Fluorocatechol <=> 2-Fluoro-cis,cis-muconate. 3-Fluorocatechol + Oxygen <=> 2-Fluoro-cis,cis-muconate (R08114, EC 1.13.11.1). Catalysed by catechol 1,2-dioxygenase: MACH21_04380.
- 4-Fluorocatechol <=> 3-Fluoro-cis,cis-muconate. 4-Fluorocatechol + Oxygen <=> 3-Fluoro-cis,cis-muconate (R08115, EC 1.13.11.1). Catalysed by catechol 1,2-dioxygenase: MACH21_04380.
- 3-Fluoro-cis,cis-muconate <=> 4-Fluoromuconolactone (R08116, EC 5.5.1.1). Catalysed by muconate cycloisomerase: catB.
- 3-Fluorobenzoate <=> 3-Fluorocyclohexadiene-cis,cis-1,2-diol-1-carboxylate. 3-Fluorobenzoate + NADH + Oxygen + H+ <=> 3-Fluorocyclohexadiene-cis,cis-1,2-diol-1-carboxylate + NAD+ (R08108, EC 1.14.12.10). Catalysed by benzoate/toluate 1,2-dioxygenase subunit alpha: benA; benzoate/toluate 1,2-dioxygenase subunit beta: MACH21_04290; benzoate/toluate 1,2-dioxygenase reductase component: MACH21_04300.
- 3-Fluorocyclohexadiene-cis,cis-1,2-diol-1-carboxylate <=> 3-Fluorocatechol. 3-Fluorocyclohexadiene-cis,cis-1,2-diol-1-carboxylate + NAD+ <=> 3-Fluorocatechol + NADH + CO2 + H+ (R08111, EC 1.3.1.25). Catalysed by dihydroxycyclohexadiene carboxylate dehydrogenase: benD.
- 3-Fluorobenzoate <=> 5-Fluorocyclohexadiene-cis,cis-1,2-diol-1-carboxylate. 3-Fluorobenzoate + NADH + H+ + Oxygen <=> 5-Fluorocyclohexadiene-cis,cis-1,2-diol-1-carboxylate + NAD+ (R08109, EC 1.14.12.10). Catalysed by benzoate/toluate 1,2-dioxygenase subunit alpha: benA; benzoate/toluate 1,2-dioxygenase subunit beta: MACH21_04290; benzoate/toluate 1,2-dioxygenase reductase component: MACH21_04300.
- 5-Fluorocyclohexadiene-cis,cis-1,2-diol-1-carboxylate <=> 4-Fluorocatechol. 5-Fluorocyclohexadiene-cis,cis-1,2-diol-1-carboxylate + NAD+ <=> 4-Fluorocatechol + NADH + CO2 + H+ (R08112, EC 1.3.1.25). Catalysed by dihydroxycyclohexadiene carboxylate dehydrogenase: benD.
- 4-Fluorobenzoate <=> 4-Fluorocyclohexadiene-cis,cis-1,2-diol-1-carboxylate. 4-Fluorobenzoate + NADH + H+ + Oxygen <=> 4-Fluorocyclohexadiene-cis,cis-1,2-diol-1-carboxylate + NAD+ (R08110, EC 1.14.12.10). Catalysed by benzoate/toluate 1,2-dioxygenase subunit alpha: benA; benzoate/toluate 1,2-dioxygenase subunit beta: MACH21_04290; benzoate/toluate 1,2-dioxygenase reductase component: MACH21_04300.
- 4-Fluorocyclohexadiene-cis,cis-1,2-diol-1-carboxylate <=> 4-Fluorocatechol. 4-Fluorocyclohexadiene-cis,cis-1,2-diol-1-carboxylate + NAD+ <=> 4-Fluorocatechol + NADH + CO2 + H+ (R08113, EC 1.3.1.25). Catalysed by dihydroxycyclohexadiene carboxylate dehydrogenase: benD.
- Tetrachlorocatechol <=> Tetrachloro-cis,cis-muconate. Tetrachlorocatechol + Oxygen <=> Tetrachloro-cis,cis-muconate (R09134, EC 1.13.11.1). Catalysed by catechol 1,2-dioxygenase: MACH21_04380.
- 3-O-Methylgallate <=> Gallate. 3-O-Methylgallate + Tetrahydrofolate <=> Gallate + 5-Methyltetrahydrofolate (R09271, EC 2.1.1.341). Catalysed by vanillate/3-O-methylgallate O-demethylase: gcvT_2.
- D-erythro-3-Hydroxyaspartate <=> Glyoxylate + Glycine. D-erythro-3-Hydroxyaspartate <=> Glycine + Glyoxylate (R09718, EC 4.1.3.41). Catalysed by 3-hydroxy-D-aspartate aldolase: MACH21_06330.
- 1D-chiro-Inositol <=> 1-Keto-D-chiro-inositol. 1D-chiro-Inositol + NAD+ <=> 1-Keto-D-chiro-inositol + NADH + H+ (R09951, EC 1.1.1.369). Catalysed by myo-inositol 2-dehydrogenase / D-chiro-inositol 1-dehydrogenase: MACH21_16670, MACH21_16990.
- D-erythro-3-Hydroxyaspartate <=> Iminoaspartate. D-erythro-3-Hydroxyaspartate <=> Iminoaspartate + H2O (R13464, EC 4.2.1.184). Catalysed by (3S)-3-hydroxy-D-aspartate dehydratase: MACH21_06340.

[Other genes on the map]
- fdx (MACH21_06840): ferredoxin [K04755]
- MACH21_01700: 3-keto-5-aminohexanoate cleavage protein [K27848; EC 2.3.1.318]
- MACH21_04410: 3-keto-5-aminohexanoate cleavage protein [K27848; EC 2.3.1.318]
- ocd3 (MACH21_06320): ornithine cyclodeaminase [K28178; EC 1.4.1.29]

[Modules complete in this genome]
- Pentose phosphate pathway (Pentose phosphate cycle) (M00004)
- Pentose phosphate pathway, oxidative phase, glucose-6P => ribulose-5P (M00006)
- Pentose phosphate pathway, non-oxidative phase, fructose-6P => ribose-5P (M00007)
- Entner-Doudoroff pathway, glucose-6P => glyceraldehyde-3P + pyruvate (M00008)
- Ethylmalonyl pathway (M00373)
- Benzoate degradation, benzoate => catechol / methylbenzoate => methylcatechol (M00551)
- Sulfur oxidation, SOX system, thiosulfate => sulfate (M00595)
- CAM (Crassulacean acid metabolism), light (M00169)
